Exchange and demand reactions in an organism or community that the file does not name
Subsystem of B_adolescentis (behzadk/ParaGEM), a genome-scale metabolic model of an organism or community that the file does not name. It holds 131 reactions.

Boundary reactions, extracellular space, both ways: (R)-Propane-1,2-diol; (S)-Propane-1,2-diol; D-Glucose; H2O; H+; L-Leucine; L-alanine-D-glutamate-meso-2,6-diaminoheptanedioate; L-Alanine; Chloride; L-alanine-D-glutamate-meso-2,6-diaminoheptanedioate-D-alanine; Dextrin; Starch; L-Arabinose; L Arabinitol; 4-Aminobutanoate; Acetaldehyde; Acetate; Phosphate; Riboflavin; Ammonium; Adenine; L-Malate; D-Alanyl-D-alanine; L-Cysteine; D-Alanine; L-Glutamine; Glycine; L-Serine; L-Threonine; L-Arginine; Allantoin; Cys-Gly; Maltose; Maltotriose; N-Acetyl-D-glucosamine(anhydrous)N-Acetylmuramic acid; D Arabinose; Fe3+; L-Phenylalanine; Potassium; L-Proline; Beta-Alanine; Cellobiose; Methanol; Alpha Methyl D glucoside; Beta Methylglucoside; Benzoate; Calcium; Magnesium; Mn2+; Co2+; Zinc; Succinate; Formate; CO2; Cu2+; L-Glutamate; D-Lactate; D-Serine; Hexadecanoate (n-C16:0); Octadecanoate (n-C18:0); Tetradecanoate (n-C14:0); Ethanesulfonate; Ethanol; Fe2+; Enterochelin; Fe-enterobactin; D-Fructose; D-Galactose; D-Gluconate; D Gluconate; D-Glucuronate; Beta-1,3/1,4-glucan (Barley, n=6, Glc beta1->3,4 Glc); Beta-1,3/1,4-glucan (Barley, n=4, Glc beta1->3,4 Glc); Glycerol 3-phosphate; Glycerol; Guanine; Carbonic acid; Hydrogen sulfide; L-Histidine; 4-Hydroxyphenylacetate; Hypoxanthine; Indole 3 acetaldehyde; L-Isoleucine; Myo-Inositol; Alpha L Arabinan; Lactose; L-Lactate; Laminaribiose; Maltohexaose; Maltotetraose; D-Mannose 6-phosphate; Two linked disacharide pentapeptide murein units (uncrosslinked, middle of chain); Two disacharide linked murein units, pentapeptide crosslinked tetrapeptide (A2pm->D-ala) (middle of chain); Two disacharide linked murein units, pentapeptide corsslinked tripeptide (A2pm->A2pm) (middle of chain); Three linked disacharide pentapeptide murein units (uncrosslinked, middle of chain); Three disacharide linked murein units (pentapeptide crosslinked tetrapeptide (A2pm->D-ala) tetrapeptide corsslinked tetrapeptide (A2pm->D-ala)) (middle of chain); Melibiose; S-Methyl-L-methionine; Undecaprenyl-diphospho-N-acetylmuramoyl-(N-acetylglucosamine)-L-ala-D-glu-meso-2,6-diaminopimeloyl-D-ala-D-ala; Undecaprenyl diphosphate; Nicotinate; Undecaprenyl diphosphate galactose-rhamnose-mannose-abequose-acetyl; Propionate (n-C3:0); Phosphonate; Pullulan (n=1200 repeat units, alpha-1,4 and alph-1,6 bounds); Pyridoxine; Sulfate; L-Tryptophan; L-Tyrosine; L-Valine; Raffinose; Ribitol; Spermidine; Urea; D-Ribose; Salmochelin-S4-Fe-III; Salmochelin-S4; D-Sorbitol; Shikimate; Sucrose; Tetrathionate; Thiamin; Thymine; Uracil; Xanthine; Xylan (4 backbone units, 1 glcur side chain); Xylotriose; D-Xylose; Xylobiose.

Boundary reactions, cytosol, leaves the system: 4-Hydroxy-benzyl alcohol; 4-hydroxy-5-methyl-3(2H)-furanone.